Valine, leucine, and isoleucine metabolism in an organism or community that the file does not name
Subsystem of ZS_bin_16_pep (JianfengLiu1/Biohydrogen_GEMs_iMeta), a genome-scale metabolic model of an organism or community that the file does not name. It holds 18 reactions and 11 genes.
The model file names no subsystems; reactions are grouped by the subsystem or pathway that their identifiers have in BiGG, VMH, KEGG or MetaCyc, so a group may be only a fragment of its pathway.

reaction | equation | compartment | EC | gene rule | PMID
3HBCOAHL: 3-hydroxyisobutyryl-CoA hydrolase | (S)-3-Hydroxyisobutyryl-CoA + H2O → 3-Hydroxy-2-methylpropanoate + CoA + H+ | cytosol | 3.1.2.4 | ZS_bin_16_GM000370 | -
HIBDkt: 3-hydroxyisobutyrate dehydrogenase | 3-Hydroxy-2-methylpropanoate + NAD+ → H+ + (S)-Methylmalonate semialdehyde + NADH | cytosol | 1.1.1.35 | - | -
ACOADH2: Acyl CoA dehydrogenase  isobutyryl CoA | 2 Isobutyryl-CoA + O2 → 2 2-Methylprop-2-enoyl-CoA + 2 H2O | cytosol | 1.3.99.2 | - | -
DHAD1: Dihydroxy-acid dehydratase (2,3-dihydroxy-3-methylbutanoate) | (R)-2,3-Dihydroxy-3-methylbutanoate → 3-Methyl-2-oxobutanoate + H2O | cytosol | 4.2.1.9 | ZS_bin_16_GM000400 | -
IPPS: 2-isopropylmalate synthase | 3-Methyl-2-oxobutanoate + Acetyl-CoA + H2O → 3-Carboxy-3-hydroxy-4-methylpentanoate + CoA + H+ | cytosol | 2.3.3.13 | ZS_bin_16_GM000523 | -
IPPMIb: 2-isopropylmalate hydratase | 2-Isopropylmaleate + H2O ⇌ 3-Carboxy-3-hydroxy-4-methylpentanoate | cytosol | 4.2.1.33 | ZS_bin_16_GM000777 | -
VALDHr: Valine dehydrogenase | H2O + NAD+ + L-Valine ⇌ 3-Methyl-2-oxobutanoate + H+ + NADH + Ammonium | cytosol | 1.4.1.23, 1.4.1.9 | - | -
VPAMTr: Valine-pyruvate aminotransferase | 3-Methyl-2-oxobutanoate + L-Alanine ⇌ Pyruvate + L-Valine | cytosol | 2.6.1.66 | ZS_bin_16_GM000220 or ZS_bin_16_GM000847 | -
ACHBS: 2-aceto-2-hydroxybutanoate synthase | 2-Oxobutanoate + H+ + Pyruvate → (S)-2-Aceto-2-hydroxybutanoate + CO2 | cytosol | 2.2.1.6 | ZS_bin_16_GM000191 or ZS_bin_16_GM000588 | -
KARA2: Ketol-acid reductoisomerase (2-Acetolactate) | (S)-2-Aceto-2-hydroxybutanoate + H+ + NADPH ⇌ (R)-2,3-Dihydroxy-3-methylpentanoate + NADP+ | cytosol | 1.1.1.86 | ZS_bin_16_GM000587 | -
DHAD2: Dihydroxy-acid dehydratase (2,3-dihydroxy-3-methylpentanoate) | (R)-2,3-Dihydroxy-3-methylpentanoate → (S)-3-Methyl-2-oxopentanoate + H2O | cytosol | 4.2.1.9 | ZS_bin_16_GM000400 | -
ACLS: Acetolactate synthase | H+ + 2 Pyruvate → (S)-2-Acetolactate + CO2 | cytosol | 2.2.1.6 | ZS_bin_16_GM000191 or ZS_bin_16_GM000588 | -
KARA1: Ketol-acid reductoisomerase (2,3-dihydroxy-3-methylbutanoate) | (R)-2,3-Dihydroxy-3-methylbutanoate + NADP+ ⇌ (S)-2-Acetolactate + H+ + NADPH | cytosol | 1.1.1.383, 1.1.1.86 | ZS_bin_16_GM000587 | -
IPMD: 3-isopropylmalate dehydrogenase | 3-Carboxy-2-hydroxy-4-methylpentanoate + NAD+ → 3-Carboxy-4-methyl-2-oxopentanoate + H+ + NADH | cytosol | 1.1.1.85 | ZS_bin_16_GM000240 | -
OMCDC: 2-Oxo-4-methyl-3-carboxypentanoate decarboxylation | 3-Carboxy-4-methyl-2-oxopentanoate + H+ → 4-Methyl-2-oxopentanoate + CO2 | cytosol | 1.1.1.85 | none (spontaneous) | -
IPPMIa: 3-isopropylmalate dehydratase | 3-Carboxy-2-hydroxy-4-methylpentanoate ⇌ 2-Isopropylmaleate + H2O | cytosol | 4.2.1.33 | ZS_bin_16_GM000777 | -
THRD_L: L-threonine deaminase | L-Threonine → 2-Oxobutanoate + Ammonium | cytosol | 4.3.1.19 | ZS_bin_16_GM000949 | -
ilvg: Isoleucine biosynthesi step i | 2-Oxobutanoate + Hydroxy ethyl Thiamin diphosphate → (S)-2-Aceto-2-hydroxybutanoate + Thiamine diphosphate | cytosol | - | ZS_bin_16_GM000191 | -

Genes: ZS_bin_16_GM000370, ZS_bin_16_GM000191, ZS_bin_16_GM000588, ZS_bin_16_GM000400, ZS_bin_16_GM000240, ZS_bin_16_GM000777, ZS_bin_16_GM000523, ZS_bin_16_GM000587, ZS_bin_16_GM000949, ZS_bin_16_GM000220, ZS_bin_16_GM000847